One subsystem of AGORA2 Escherichia coli O104 H4 str 11 02913, a genome-scale metabolic model of Escherichia coli O104 H4 str 11 02913, version 2.01: 12 reactions and 17 genes.

reaction | equation | compartment | EC | gene rule | PMID
Alanine Racemase | L-alanine <-> D-alanine | cytosol | 5.1.1.1 | 1240774.3.231.peg or 1240774.3.1987.peg | -
D-alanine--D-alanine ligase (EC 6.3.2.4) | 2 D-alanine + ATP -> ADP + D-Alanyl-D-alanine + H+ + phosphate | cytosol | 6.3.2.4 | - | -
D-Amino acid dehydrogenase | D-alanine + FAD + H2O -> FADH2 + Ammonium + Pyruvate | cytosol | 1.4.99.1 | BAE57_RS01065 or WP_001266908.1 | -
N-Acetyl-L-Aspartate Amidohydrolase | N-acetyl-L-aspartate(2-) + H2O -> Acetate + L-aspartate | cytosol | 3.5.1.15 | BAE57_RS22270 | -
Argininosuccinate Synthase | L-aspartate + ATP + L-citrulline -> AMP + N(omega)-(L-Arginino)succinate + H+ + Diphosphate | cytosol | 6.3.4.5 | 1240774.3.983_23.peg | -
Argininosuccinate Lyase | N(omega)-(L-Arginino)succinate <-> L-arginine + Fumarate | cytosol | 4.3.2.1 | 1240774.3.1891_26.peg or 1240774.3.190_25.peg | -
Asparagine Synthase (Glutamine-Hydrolysing) | L-aspartate + ATP + L-glutamine + H2O -> AMP + L-asparagine + L-glutamate + H+ + Diphosphate | cytosol | 6.3.5.4 | 1240774.3.3147_11.peg | -
L Aspartate ammonia ligase ADP forming | L-aspartate + ATP + Ammonium <-> ADP + L-asparagine + H+ + phosphate | cytosol | - | BAE57_RS03825 | -
L-Asparagine Amidohydrolase / Cyanoamino Acid Metabolism / Nitrogen Metabolism Ec:3.5.1.1 Ec:3.5.1.38 | L-asparagine + H2O -> L-aspartate + Ammonium | cytosol | 3.5.1.38 | 1240774.3.4463_16.peg or 1240774.3.653_15.peg | -
asparagine synthetase | L-aspartate + ATP + Ammonium -> AMP + L-asparagine + H+ + Diphosphate | cytosol | 6.3.1.1 | 1240774.3.1672.peg | -
L-aspartase | L-aspartate -> Fumarate + Ammonium | cytosol | 4.3.1.1 | BAE57_RS10635 or WP_000069437.1 | -
Aspartate Transaminase | 2-Oxoglutarate + L-aspartate <-> L-glutamate + Oxaloacetate | cytosol | 2.6.1.1 | 1240774.3.2385.peg or 1240774.3.3465.peg | -

Subsystem: Alanine and aspartate metabolism